NUCLEOTIDE SALVAGE PATHWAY in an organism or community that the file does not name
Subsystem of AUG15_reduced_model_CF_ZeLa_P6_Bio144 (LewisLabUCSD/iCHO3K), a genome-scale metabolic model of an organism or community that the file does not name. It holds 3 reactions and 2 genes.

1. adenine phosphoribosyltransferase (ADPT), EC 2.4.2.7, 2.4.2.8
   adenine + 5-phospho-alpha-d-ribose 1-diphosphate -> amp c10h12n5o7p + diphosphate  (cytosol)
   Genes: Aprt

2. guanine phosphoribosyltransferase (GUAPRT), EC 2.4.2.22, 2.4.2.7, 2.4.2.8
   5-phospho-alpha-d-ribose 1-diphosphate + guanine -> diphosphate + gmp c10h12n5o8p  (cytosol)
   Genes: Hprt1

3. hypoxanthine phosphoribosyltransferase (Hypoxanthine) (HXPRT), EC 2.4.2.8
   5-phospho-alpha-d-ribose 1-diphosphate + hypoxanthine -> diphosphate + imp c10h11n4o8p  (cytosol)
   Genes: Hprt1

Genes: Aprt, Hprt1